Sinorhizobium_meliloti_1021_SEED_model (diCenzo-GC/S_meliloti_TnSeq_redundancy): Propanoate metabolism
Organism: Sinorhizobium meliloti 1021
6 reactions and 6 genes.
The model file names no subsystems; reactions are grouped by the subsystem or pathway that their identifiers have in BiGG, VMH, KEGG or MetaCyc, so a group may be only a fragment of its pathway.

1. Glycerone-phosphate phospho-lyase, EC 4.2.3.3
   Glycerone-phosphate => H+ + Phosphate + 2-Oxopropanal  (cytosol_0)
   Genes: smc02834

2. Propinol adenylate:CoA ligase (AMP-forming), EC 6.2.1.17
   CoA + Propionyladenylate => Propionyl-CoA + AMP  (cytosol_0)
   Genes: smc04093 or smc04095 or smc00741

3. Propanoate:CoA ligase (ADP-forming), EC 6.2.1.13
   ATP + Propionate + CoA <=> Propionyl-CoA + Phosphate + ADP  (cytosol_0)
   Genes: smc04093 or smc04095 or smc00741

4. acetyl-CoA:phosphate acetyltransferase, EC 2.3.1.8
   Propionyl-CoA + H+ + Phosphate <=> Propionyl phosphate + CoA  (cytosol_0)
   Genes: smb21532

5. ATP:acetate phosphotransferase, EC 2.7.2.1
   H+ + ATP + Propionate <=> Propionyl phosphate + ADP  (cytosol_0)
   Genes: smb21184

6. Propanoate:CoA ligase (AMP-forming), EC 6.2.1.17
   PPi + Propionyladenylate => H+ + ATP + Propionate  (cytosol_0)
   Genes: smc04093 or smc04095 or smc00741